Mycobacterium tuberculosis H37Rv.seed (wupeng1998/PEAR): Starch and sucrose metabolism
Organism: Mycobacterium tuberculosis
10 reactions and 8 genes.
The model file names no subsystems; reactions are grouped by the subsystem or pathway that their identifiers have in BiGG, VMH, KEGG or MetaCyc, so a group may be only a fragment of its pathway.

1. maltose glucohydrolase (rxn00022_c0), EC 3.2.1.20
   H2O + Maltose -> 2 D-Glucose  (cytosol)
   Genes: NP_216987.1

2. Amylomaltase (maltotetraose) (rxn08127_c0), EC 2.4.1.25, 2.4.1.8, 3.2.1.20
   Maltose + Maltotetraose <-> D-Glucose + Maltopentaose  (cytosol)
   Genes: NP_216297.1

3. Maltose:phosphate 1-beta-D-glucosyltransferase (rxn01132_c0), EC 2.4.1.8
   Phosphate + Maltose <-> D-Glucose + beta-D-Glucose 1-phosphate  (cytosol)
   Genes: NP_215844.1

4. Amylomaltase (maltopentaose) (rxn08128_c0), EC 2.4.1.25, 2.4.1.8, 3.2.1.20
   Maltose + Maltopentaose <-> D-Glucose + Maltohexaose  (cytosol)
   Genes: NP_216297.1

5. Amylomaltase (maltotriose) (rxn08126_c0), EC 2.4.1.25, 2.4.1.8, 3.2.1.20
   Maltose + Amylotriose <-> D-Glucose + Maltotetraose  (cytosol)
   Genes: NP_216297.1

6. alpha,alpha-Trehalose glucohydrolase (rxn00007_c0), EC 3.2.1.28
   H2O + TRHL <-> 2 D-Glucose  (cytosol)
   Genes: NP_216918.3

7. Maltose alpha-D-glucosylmutase (rxn01134_c0), EC 5.4.99.16
   Maltose <-> TRHL  (cytosol)
   Genes: NP_214640.1

8. ATP:alpha-D-glucose-1-phosphate adenylyltransferase (rxn00695_c0), EC 2.7.7.27
   ATP + Glucose-1-phosphate -> PPi + ADPglucose  (cytosol)
   Genes: NP_215729.1

9. Trehalose-6-phosphate phosphohydrolase (rxn02004_c0), EC 3.1.3.12
   H2O + Trehalose 6-phosphate -> Phosphate + TRHL  (cytosol)
   Genes: NP_217889.1

10. cellobiose glucohydrolase (rxn00222_c0), EC 3.2.1.21, 3.2.1.74
   H2O + CELB -> 2 D-Glucose  (cytosol)
   Genes: NP_214700.1